2,6-dinitrotoluene degradation in an organism or community that the file does not name
Subsystem of Generated from BioCyc Pathway/Genome Database (bernardnguyen/RetSynth), a genome-scale metabolic model of an organism or community that the file does not name. It holds 3 reactions and 4 genes.

1. RXN-8825, EC 1.14.12.23
   2,6-dinitrotoluene + oxygen + NADH => 3-methyl-4-nitrocatechol + nitrite + NAD+  (CCO-CYTOSOL)
   Genes: (G-3921 and G-3922 and G-3924 and G-3923) or ()

2. RXN-8826
   3-methyl-4-nitrocatechol + oxygen => H+ + 2-hydroxy-5-nitro-6-oxohepta-2,4-dienoate  (CCO-CYTOSOL)

3. RXN-8827
   2-hydroxy-5-nitro-6-oxohepta-2,4-dienoate + H2O => H+ + 2-hydroxy-5-nitropenta-2,4-dienoate + acetate  (CCO-CYTOSOL)

Genes: G-3921, G-3922, G-3924, G-3923